Benzoate degradation in Atopobium parvulum (strain ATCC 33793 / DSM 20469 / JCM 10300 / VPI 0546)
Subsystem of Path2Models BMID000000140485, a genome-scale metabolic model of Atopobium parvulum (strain ATCC 33793 / DSM 20469 / JCM 10300 / VPI 0546). It holds 4 reactions and 3 genes.
The model assigns no subsystems; reactions are grouped by the KEGG pathway of their KEGG reaction, so a group may be only a fragment of its pathway. Arrows are two-way because the pipeline did not curate directions.

1. (S)-3-Hydroxybutanoyl-CoA:NADP+ oxidoreductase (MNXR5688_i), EC 1.1.1.157, 1.1.1.35
   H(+) + acetoacetyl-CoA(4-) + NADPH ⇌ (S)-3-hydroxybutanoyl-CoA(4-) + NADP(+)  (intracellular)
   Genes: APAR_RS00925 [Apar_0174]

2. (S)-3-Hydroxybutanoyl-CoA hydro-lyase (MNXR1863_i), EC 4.2.1.-, 4.2.1.116, 4.2.1.17, 4.2.1.55
   H2O + crotonoyl-CoA(4-) ⇌ (S)-3-hydroxybutanoyl-CoA(4-)  (intracellular)

3. acetaldehyde:NAD+ oxidoreductase (CoA-acetylating) (MNXR353_i), EC 1.2.1.10
   H(+) + NADH(2-) + acetyl-CoA(4-) ⇌ CoA + acetaldehyde + NAD(+)  (intracellular)
   Genes: adhE [Apar_0629] or MetaCyc_GH57_651_MONOMER

4. Glutaconyl-1-CoA carboxy-lyase (MNXR8533_i), EC 1.3.8.6, 4.1.1.70
   H(+) + trans-glutaconyl-CoA ⇌ CO(2) + crotonoyl-CoA(4-)  (intracellular)